Pseudomonas_putida_OUS82_RAST_fbamodel_SEED_model (opencobra/COBRA.papers): Fatty acid elongation
Organism: Pseudomonas putida OUS82
18 reactions and 20 genes.
The model file names no subsystems; reactions are grouped by the subsystem or pathway that their identifiers have in BiGG, VMH, KEGG or MetaCyc, so a group may be only a fragment of its pathway.

- NAD + (S)-3-Hydroxytetradecanoyl-CoA <=> NADH + H+ + 3-Oxotetradecanoyl-CoA in the cytosol_0. (S)-3-Hydroxytetradecanoyl-CoA:NAD+ oxidoreductase (EC 1.1.1.211, 1.1.1.35), encoded by Pseudomonas_putida_OUS82.RAST.CDS.148 or Pseudomonas_putida_OUS82.RAST.CDS.2253 or Pseudomonas_putida_OUS82.RAST.CDS.2147.
- Acetyl-CoA + Lauroyl-CoA <=> CoA + 3-Oxotetradecanoyl-CoA in the cytosol_0. Lauroyl-CoA:acetyl-CoA C-acyltransferase (EC 2.3.1.16), encoded by (Pseudomonas_putida_OUS82.RAST.CDS.2275 or Pseudomonas_putida_OUS82.RAST.CDS.4793 or Pseudomonas_putida_OUS82.RAST.CDS.4912 or Pseudomonas_putida_OUS82.RAST.CDS.4993 or Pseudomonas_putida_OUS82.RAST.CDS.147 or Pseudomonas_putida_OUS82.RAST.CDS.4797 or Pseudomonas_putida_OUS82.RAST.CDS.2254 or Pseudomonas_putida_OUS82.RAST.CDS.23) or (Pseudomonas_putida_OUS82.RAST.CDS.147 or Pseudomonas_putida_OUS82.RAST.CDS.4797 or Pseudomonas_putida_OUS82.RAST.CDS.2254 or Pseudomonas_putida_OUS82.RAST.CDS.23 or Pseudomonas_putida_OUS82.RAST.CDS.4912 or Pseudomonas_putida_OUS82.RAST.CDS.4993 or Pseudomonas_putida_OUS82.RAST.CDS.2275 or Pseudomonas_putida_OUS82.RAST.CDS.4793) or (Pseudomonas_putida_OUS82.RAST.CDS.2275 or Pseudomonas_putida_OUS82.RAST.CDS.4793 or Pseudomonas_putida_OUS82.RAST.CDS.5588 or Pseudomonas_putida_OUS82.RAST.CDS.4912 or Pseudomonas_putida_OUS82.RAST.CDS.147 or Pseudomonas_putida_OUS82.RAST.CDS.2254 or Pseudomonas_putida_OUS82.RAST.CDS.4797 or Pseudomonas_putida_OUS82.RAST.CDS.23 or Pseudomonas_putida_OUS82.RAST.CDS.4807).
- (S)-3-Hydroxyhexadecanoyl-CoA <=> H2O + (2E)-Hexadecenoyl-CoA in the cytosol_0. (S)-3-Hydroxyhexadecanoyl-CoA hydro-lyase (EC 4.2.1.17, 4.2.1.74), encoded by Pseudomonas_putida_OUS82.RAST.CDS.2253 or Pseudomonas_putida_OUS82.RAST.CDS.4802 or Pseudomonas_putida_OUS82.RAST.CDS.4800 or Pseudomonas_putida_OUS82.RAST.CDS.1951 or Pseudomonas_putida_OUS82.RAST.CDS.1957 or Pseudomonas_putida_OUS82.RAST.CDS.1040 or Pseudomonas_putida_OUS82.RAST.CDS.148.
- NAD + (S)-Hydroxyhexanoyl-CoA <=> NADH + H+ + 3-Oxohexanoyl-CoA in the cytosol_0. (S)-Hydroxyhexanoyl-CoA:NAD+ oxidoreductase (EC 1.1.1.211, 1.1.1.35), encoded by Pseudomonas_putida_OUS82.RAST.CDS.148 or Pseudomonas_putida_OUS82.RAST.CDS.2253 or Pseudomonas_putida_OUS82.RAST.CDS.2147.
- Acetyl-CoA + Butyryl-CoA <=> CoA + 3-Oxohexanoyl-CoA in the cytosol_0. butanoyl CoA acetyl CoA C butanoyltransferase (EC 2.3.1.16, 2.3.1.9), encoded by (Pseudomonas_putida_OUS82.RAST.CDS.4912 or Pseudomonas_putida_OUS82.RAST.CDS.4993 or Pseudomonas_putida_OUS82.RAST.CDS.2275 or Pseudomonas_putida_OUS82.RAST.CDS.4793 or Pseudomonas_putida_OUS82.RAST.CDS.4797 or Pseudomonas_putida_OUS82.RAST.CDS.147 or Pseudomonas_putida_OUS82.RAST.CDS.2254 or Pseudomonas_putida_OUS82.RAST.CDS.23) or (Pseudomonas_putida_OUS82.RAST.CDS.4912 or Pseudomonas_putida_OUS82.RAST.CDS.5588 or Pseudomonas_putida_OUS82.RAST.CDS.4793 or Pseudomonas_putida_OUS82.RAST.CDS.2275 or Pseudomonas_putida_OUS82.RAST.CDS.23 or Pseudomonas_putida_OUS82.RAST.CDS.4807 or Pseudomonas_putida_OUS82.RAST.CDS.147 or Pseudomonas_putida_OUS82.RAST.CDS.2254 or Pseudomonas_putida_OUS82.RAST.CDS.4797).
- (S)-Hydroxyhexanoyl-CoA <=> H2O + (2E)-Hexenoyl-CoA in the cytosol_0. (S)-Hydroxyhexanoyl-CoA hydro-lyase (EC 4.2.1.-, 4.2.1.17, 4.2.1.74), encoded by Pseudomonas_putida_OUS82.RAST.CDS.3497 or Pseudomonas_putida_OUS82.RAST.CDS.684.
- NAD + (S)-3-Hydroxyhexadecanoyl-CoA <=> NADH + H+ + 3-Oxopalmitoyl-CoA in the cytosol_0. (S)-3-Hydroxyhexadecanoyl-CoA:NAD+ oxidoreductase (EC 1.1.1.211, 1.1.1.35), encoded by Pseudomonas_putida_OUS82.RAST.CDS.148 or Pseudomonas_putida_OUS82.RAST.CDS.2147 or Pseudomonas_putida_OUS82.RAST.CDS.2253.
- Acetyl-CoA + Myristoyl-CoA <=> CoA + 3-Oxopalmitoyl-CoA in the cytosol_0. myristoyl-CoA:acetylCoA C-myristoyltransferase (EC 2.3.1.155, 2.3.1.16), encoded by Pseudomonas_putida_OUS82.RAST.CDS.4993 or Pseudomonas_putida_OUS82.RAST.CDS.4912 or Pseudomonas_putida_OUS82.RAST.CDS.4793 or Pseudomonas_putida_OUS82.RAST.CDS.2275 or Pseudomonas_putida_OUS82.RAST.CDS.23 or Pseudomonas_putida_OUS82.RAST.CDS.147 or Pseudomonas_putida_OUS82.RAST.CDS.4797 or Pseudomonas_putida_OUS82.RAST.CDS.2254.
- Acetyl-CoA + Hexanoyl-CoA <=> CoA + 3-Oxooctanoyl-CoA in the cytosol_0. Hexanoyl-CoA:acetyl-CoA C-acyltransferase (EC 2.3.1.16), encoded by Pseudomonas_putida_OUS82.RAST.CDS.23 or Pseudomonas_putida_OUS82.RAST.CDS.147 or Pseudomonas_putida_OUS82.RAST.CDS.2254 or Pseudomonas_putida_OUS82.RAST.CDS.4797 or Pseudomonas_putida_OUS82.RAST.CDS.4993 or Pseudomonas_putida_OUS82.RAST.CDS.4912 or Pseudomonas_putida_OUS82.RAST.CDS.4793 or Pseudomonas_putida_OUS82.RAST.CDS.2275.
- NAD + (S)-Hydroxyoctanoyl-CoA <=> NADH + H+ + 3-Oxooctanoyl-CoA in the cytosol_0. (S)-Hydroxyoctanoyl-CoA:NAD+ oxidoreductase (EC 1.1.1.211, 1.1.1.35), encoded by Pseudomonas_putida_OUS82.RAST.CDS.148 or Pseudomonas_putida_OUS82.RAST.CDS.2147 or Pseudomonas_putida_OUS82.RAST.CDS.2253.
- (S)-Hydroxydecanoyl-CoA <=> H2O + (2E)-Decenoyl-CoA in the cytosol_0. (S)-Hydroxydecanoyl-CoA hydro-lyase (EC 4.2.1.17, 4.2.1.74), encoded by (Pseudomonas_putida_OUS82.RAST.CDS.1957 or Pseudomonas_putida_OUS82.RAST.CDS.1951 or Pseudomonas_putida_OUS82.RAST.CDS.1040 or Pseudomonas_putida_OUS82.RAST.CDS.148 or Pseudomonas_putida_OUS82.RAST.CDS.2253 or Pseudomonas_putida_OUS82.RAST.CDS.4800 or Pseudomonas_putida_OUS82.RAST.CDS.4802) or (Pseudomonas_putida_OUS82.RAST.CDS.3497 or Pseudomonas_putida_OUS82.RAST.CDS.684).
- (S)-3-Hydroxydodecanoyl-CoA <=> H2O + (2E)-Dodecenoyl-CoA in the cytosol_0. (S)-3-Hydroxydodecanoyl-CoA hydro-lyase (EC 4.2.1.17, 4.2.1.74), encoded by Pseudomonas_putida_OUS82.RAST.CDS.148 or Pseudomonas_putida_OUS82.RAST.CDS.1040 or Pseudomonas_putida_OUS82.RAST.CDS.1957 or Pseudomonas_putida_OUS82.RAST.CDS.1951 or Pseudomonas_putida_OUS82.RAST.CDS.4802 or Pseudomonas_putida_OUS82.RAST.CDS.4800 or Pseudomonas_putida_OUS82.RAST.CDS.2253.
- NAD + (S)-Hydroxydecanoyl-CoA <=> NADH + H+ + 3-Oxodecanoyl-CoA in the cytosol_0. (S)-Hydroxydecanoyl-CoA:NAD+ oxidoreductase (EC 1.1.1.211, 1.1.1.35), encoded by Pseudomonas_putida_OUS82.RAST.CDS.148 or Pseudomonas_putida_OUS82.RAST.CDS.2147 or Pseudomonas_putida_OUS82.RAST.CDS.2253.
- Acetyl-CoA + Octanoyl-CoA <=> CoA + 3-Oxodecanoyl-CoA in the cytosol_0. Octanoyl-CoA:acetyl-CoA C-acyltransferase (EC 2.3.1.16), encoded by (Pseudomonas_putida_OUS82.RAST.CDS.23 or Pseudomonas_putida_OUS82.RAST.CDS.147 or Pseudomonas_putida_OUS82.RAST.CDS.4797 or Pseudomonas_putida_OUS82.RAST.CDS.2254 or Pseudomonas_putida_OUS82.RAST.CDS.4993 or Pseudomonas_putida_OUS82.RAST.CDS.4912 or Pseudomonas_putida_OUS82.RAST.CDS.4793 or Pseudomonas_putida_OUS82.RAST.CDS.2275) or (Pseudomonas_putida_OUS82.RAST.CDS.23 or Pseudomonas_putida_OUS82.RAST.CDS.147 or Pseudomonas_putida_OUS82.RAST.CDS.4797 or Pseudomonas_putida_OUS82.RAST.CDS.2254 or Pseudomonas_putida_OUS82.RAST.CDS.4993 or Pseudomonas_putida_OUS82.RAST.CDS.4912 or Pseudomonas_putida_OUS82.RAST.CDS.4793 or Pseudomonas_putida_OUS82.RAST.CDS.2275) or (Pseudomonas_putida_OUS82.RAST.CDS.4807 or Pseudomonas_putida_OUS82.RAST.CDS.23 or Pseudomonas_putida_OUS82.RAST.CDS.2254 or Pseudomonas_putida_OUS82.RAST.CDS.147 or Pseudomonas_putida_OUS82.RAST.CDS.4797 or Pseudomonas_putida_OUS82.RAST.CDS.5588 or Pseudomonas_putida_OUS82.RAST.CDS.4912 or Pseudomonas_putida_OUS82.RAST.CDS.4793 or Pseudomonas_putida_OUS82.RAST.CDS.2275).
- (S)-Hydroxyoctanoyl-CoA <=> H2O + (2E)-Octenoyl-CoA in the cytosol_0. (S)-Hydroxyoctanoyl-CoA hydro-lyase (EC 4.2.1.17, 4.2.1.74), encoded by (Pseudomonas_putida_OUS82.RAST.CDS.148 or Pseudomonas_putida_OUS82.RAST.CDS.1040 or Pseudomonas_putida_OUS82.RAST.CDS.1957 or Pseudomonas_putida_OUS82.RAST.CDS.1951 or Pseudomonas_putida_OUS82.RAST.CDS.4802 or Pseudomonas_putida_OUS82.RAST.CDS.4800 or Pseudomonas_putida_OUS82.RAST.CDS.2253) or (Pseudomonas_putida_OUS82.RAST.CDS.3497 or Pseudomonas_putida_OUS82.RAST.CDS.684).
- Acetyl-CoA + Decanoyl-CoA <=> CoA + 3-Oxododecanoyl-CoA in the cytosol_0. Decanoyl-CoA:acetyl-CoA C-acyltransferase (EC 2.3.1.16), encoded by (Pseudomonas_putida_OUS82.RAST.CDS.4797 or Pseudomonas_putida_OUS82.RAST.CDS.147 or Pseudomonas_putida_OUS82.RAST.CDS.2254 or Pseudomonas_putida_OUS82.RAST.CDS.23 or Pseudomonas_putida_OUS82.RAST.CDS.4912 or Pseudomonas_putida_OUS82.RAST.CDS.4993 or Pseudomonas_putida_OUS82.RAST.CDS.2275 or Pseudomonas_putida_OUS82.RAST.CDS.4793) or (Pseudomonas_putida_OUS82.RAST.CDS.147 or Pseudomonas_putida_OUS82.RAST.CDS.2254 or Pseudomonas_putida_OUS82.RAST.CDS.4797 or Pseudomonas_putida_OUS82.RAST.CDS.23 or Pseudomonas_putida_OUS82.RAST.CDS.2275 or Pseudomonas_putida_OUS82.RAST.CDS.4793 or Pseudomonas_putida_OUS82.RAST.CDS.4912 or Pseudomonas_putida_OUS82.RAST.CDS.4993) or (Pseudomonas_putida_OUS82.RAST.CDS.2275 or Pseudomonas_putida_OUS82.RAST.CDS.4793 or Pseudomonas_putida_OUS82.RAST.CDS.5588 or Pseudomonas_putida_OUS82.RAST.CDS.4912 or Pseudomonas_putida_OUS82.RAST.CDS.4797 or Pseudomonas_putida_OUS82.RAST.CDS.2254 or Pseudomonas_putida_OUS82.RAST.CDS.147 or Pseudomonas_putida_OUS82.RAST.CDS.23 or Pseudomonas_putida_OUS82.RAST.CDS.4807).
- NAD + (S)-3-Hydroxydodecanoyl-CoA <=> NADH + H+ + 3-Oxododecanoyl-CoA in the cytosol_0. (S)-3-Hydroxydodecanoyl-CoA:NAD+ oxidoreductase (EC 1.1.1.211, 1.1.1.35), encoded by Pseudomonas_putida_OUS82.RAST.CDS.2253 or Pseudomonas_putida_OUS82.RAST.CDS.2147 or Pseudomonas_putida_OUS82.RAST.CDS.148.
- (S)-3-Hydroxytetradecanoyl-CoA <=> H2O + (2E)-Tetradecenoyl-CoA in the cytosol_0. (S)-3-Hydroxytetradecanoyl-CoA hydro-lyase (EC 4.2.1.17, 4.2.1.74), encoded by Pseudomonas_putida_OUS82.RAST.CDS.4800 or Pseudomonas_putida_OUS82.RAST.CDS.4802 or Pseudomonas_putida_OUS82.RAST.CDS.2253 or Pseudomonas_putida_OUS82.RAST.CDS.1040 or Pseudomonas_putida_OUS82.RAST.CDS.148 or Pseudomonas_putida_OUS82.RAST.CDS.1951 or Pseudomonas_putida_OUS82.RAST.CDS.1957.

Genes: Pseudomonas_putida_OUS82.RAST.CDS.148, Pseudomonas_putida_OUS82.RAST.CDS.2253, Pseudomonas_putida_OUS82.RAST.CDS.2147, Pseudomonas_putida_OUS82.RAST.CDS.4802, Pseudomonas_putida_OUS82.RAST.CDS.4800, Pseudomonas_putida_OUS82.RAST.CDS.1951, Pseudomonas_putida_OUS82.RAST.CDS.1957, Pseudomonas_putida_OUS82.RAST.CDS.1040, Pseudomonas_putida_OUS82.RAST.CDS.4912, Pseudomonas_putida_OUS82.RAST.CDS.4993, Pseudomonas_putida_OUS82.RAST.CDS.2275, Pseudomonas_putida_OUS82.RAST.CDS.4793, Pseudomonas_putida_OUS82.RAST.CDS.4797, Pseudomonas_putida_OUS82.RAST.CDS.147, Pseudomonas_putida_OUS82.RAST.CDS.2254, Pseudomonas_putida_OUS82.RAST.CDS.23, Pseudomonas_putida_OUS82.RAST.CDS.5588, Pseudomonas_putida_OUS82.RAST.CDS.4807, Pseudomonas_putida_OUS82.RAST.CDS.3497, Pseudomonas_putida_OUS82.RAST.CDS.684